pyrimidine deoxyribonucleotides de novo biosynthesis II in Citrobacter portucalensis
Subsystem of Citrobacter_portucalensis_Metacyc (JunGeng/Microbiota-D3), a genome-scale metabolic model of Citrobacter portucalensis. It holds 5 reactions and 7 genes.

- dCTP + H+ + H2O => ammonium + dUTP in the system. dCTP deaminase (EC 3.5.4.13), encoded by dcd.
- dUTP + H2O => dUMP + diphosphate + H+ in the system. dUTP diphosphatase;dUTP pyrophosphohydrolase;deoxyuridine 5'-triphosphate nucleotidohydrolase;deoxyuridine triphosphatase (EC 3.6.1.23, 3.6.1.9), encoded by nudI or WP_087050824.1.
- dUMP + (-)CH2H4folate => DIHYDROFOLATE-GLU-N + dTMP in the system. dTMP synthase;thymidylate synthase;5,10-methylenetetrahydrofolate:dUMP C-methyltransferase (EC 2.1.1.45), encoded by thyA.
- ATP + dTMP => ADP + dTDP in the system. thymidylate kinase;dTMP kinase (EC 2.7.4.12, 2.7.4.13, 2.7.4.9), encoded by tmk.
- ATP + dTDP => ADP + dTTP in the system. dTDP kinase (EC 2.7.4.6), encoded by adk or ndk.